Pathway: Folate transport and metabolism - Brucella abortus bv. 1 9-941
KEGG pathway bmb04981
Organism: Brucella abortus bv. 1 9-941 (Prokaryotes > Bacteria > Alphaproteobacteria > Brucella)
Derived from the reference map by orthology, which does not show that the pathway is active here.
Class: Organismal Systems > Digestive system

Genes:
- BruAb1_1708: 5-formyltetrahydrofolate cyclo-ligase family protein [K01934; EC 6.3.3.2]
- folA (BruAb1_1393): FolA, dihydrofolate reductase [K00287; EC 1.5.1.3]
- glyA (BruAb1_0781): GlyA, serine hydroxymethyltransferase [K00600; EC 2.1.2.1]
- thyA (BruAb1_1394): ThyA, thymidylate synthase [K00560; EC 2.1.1.45]
- metH (BruAb1_0184): MetH, 5-methyltetrahydrofolate--homocysteine methyltransferase [K00548; EC 2.1.1.13]
